met_ana (SBRG/MetPath): Murein Biosynthesis
Organism: Escherichia coli str. K-12 substr. MG1655
15 reactions and 10 genes.

- 2 Undecaprenyl-diphospho-N-acetylmuramoyl-(N-acetylglucosamine)-L-ala-D-glu-meso-2,6-diaminopimeloyl-D-ala-D-ala [cytosol] -> 2 H+ [cytosol] + 2 Undecaprenyl diphosphate [cytosol] + Two linked disacharide pentapeptide murein units (uncrosslinked, middle of chain) [periplasm]. Murein polymerizing transglycosylase, encoded by (mrcA [b3396] and murJ [b1069]) or (mrcB [b0149] and murJ [b1069]) or (murJ [b1069] and pbpC [b2519]).
- Two linked disacharide pentapeptide murein units (uncrosslinked, middle of chain) -> D-Alanine + Two disacharide linked murein units, pentapeptide crosslinked tetrapeptide (A2pm->D-ala) (middle of chain) in the periplasm. Murein crosslinking transpeptidase 1A:(A2pm->D-ala) (periplasm), encoded by ftsI [b0084] or mrdA [b0635] or mrcB [b0149] or mrcA [b3396].
- H2O + Two disacharide linked murein units, pentapeptide crosslinked tetrapeptide (A2pm->D-ala) (middle of chain) -> D-Alanine + Two disacharide linked murein units, tetrapeptide corsslinked tetrapeptide (A2pm->D-ala) (middle of chain) in the periplasm. Murein D,D-carboxypeptidase (murein5px4p) (periplasm) (EC 3.4.16.4), encoded by dacA [b0632] or dacB [b3182] or dacC [b0839] or dacD [b2010].
- H2O + Two disacharide linked murein units, pentapeptide crosslinked tetrapeptide (A2pm->D-ala) (middle of chain) -> D-Alanyl-D-alanine + Two disacharide linked murein units, tripeptide crosslinked tetrapeptide (A2pm->D-ala) (middle of chain) in the periplasm. Murein L,D-carboxypeptidase (murein5px4p) (periplasm) (EC 3.4.17.13), no gene assigned.
- Two linked disacharide pentapeptide murein units (uncrosslinked, middle of chain) -> D-Alanyl-D-alanine + Two disacharide linked murein units, pentapeptide corsslinked tripeptide (A2pm->A2pm) (middle of chain) in the periplasm. Murein crosslinking transpeptidase 1B:(A2pm->A2pm) (periplasm), encoded by mrcB [b0149] or mrcA [b3396].
- H2O + Two disacharide linked murein units, pentapeptide corsslinked tripeptide (A2pm->A2pm) (middle of chain) -> D-Alanyl-D-alanine + Two disacharide linked murein units, tripeptide crosslinked tripeptide (A2pm->A2pm) (middle of chain) in the periplasm. Murein L,D-carboxypeptidase (murein5px3p) (periplasm) (EC 3.4.17.13), no gene assigned.
- H2O + Two linked disacharide pentapeptide murein units (uncrosslinked, middle of chain) -> D-Alanine + Two linked disacharide pentapeptide and tetrapeptide murein units (uncrosslinked, middle of chain) in the periplasm. Murein D,D-carboxypeptidase (murein5p5p) (periplasm) (EC 3.4.16.4), encoded by dacA [b0632] or dacB [b3182] or dacC [b0839] or dacD [b2010].
- H2O + Two linked disacharide pentapeptide and tetrapeptide murein units (uncrosslinked, middle of chain) -> D-Alanine + Two linked disacharide tetrapeptide murein units (uncrosslinked, middle of chain) in the periplasm. Murein D,D-carboxypeptidase (murein5p4p) (periplasm) (EC 3.4.16.4), encoded by dacA [b0632] or dacB [b3182] or dacC [b0839] or dacD [b2010].
- H2O + Two linked disacharide tetrapeptide murein units (uncrosslinked, middle of chain) -> D-Alanine + Two linked disacharide tetrapeptide and tripeptide murein units (uncrosslinked, middle of chain) in the periplasm. Murein L,D-carboxypeptidase (murein4p4p) (periplasm) (EC 3.4.17.13), no gene assigned.
- H2O + Two linked disacharide tetrapeptide and tripeptide murein units (uncrosslinked, middle of chain) -> D-Alanine + Two linked disacharide tripeptide murein units (uncrosslinked, middle of chain) in the periplasm. Murein L,D-carboxypeptidase (murein4p3p) (periplasm) (EC 3.4.17.13), no gene assigned.
- H2O + Two linked disacharide pentapeptide murein units (uncrosslinked, middle of chain) -> D-Alanyl-D-alanine + Two linked disacharide pentapeptide and tripeptide murein units (uncrosslinked, middle of chain) in the periplasm. Murein L,D-carboxypeptidase (murein5p5p) (periplasm) (EC 3.4.17.13), no gene assigned.
- H2O + Two linked disacharide pentapeptide and tripeptide murein units (uncrosslinked, middle of chain) -> D-Alanine + Two linked disacharide tetrapeptide and tripeptide murein units (uncrosslinked, middle of chain) in the periplasm. Murein D,D-carboxypeptidase (murein5p3p) (periplasm) (EC 3.4.16.4), encoded by dacA [b0632] or dacB [b3182] or dacC [b0839] or dacD [b2010].
- Undecaprenyl-diphospho-N-acetylmuramoyl-(N-acetylglucosamine)-L-ala-D-glu-meso-2,6-diaminopimeloyl-D-ala-D-ala [cytosol] + Two linked disacharide pentapeptide murein units (uncrosslinked, middle of chain) [periplasm] -> H+ [cytosol] + Undecaprenyl diphosphate [cytosol] + Three linked disacharide pentapeptide murein units (uncrosslinked, middle of chain) [periplasm]. Murein polymerizing transglycosylase 2 (three linked units), encoded by (mrcA [b3396] and murJ [b1069]) or (mrcB [b0149] and murJ [b1069]) or (murJ [b1069] and pbpC [b2519]).
- Three linked disacharide pentapeptide murein units (uncrosslinked, middle of chain) -> 2 D-Alanine + Three disacharide linked murein units (pentapeptide crosslinked tetrapeptide (A2pm->D-ala) tetrapeptide corsslinked tetrapeptide (A2pm->D-ala)) (middle of chain) in the periplasm. Murein crosslinking transpeptidase 1A:(A2pm->D-ala) (periplasm), encoded by ftsI [b0084] or mrdA [b0635] or mrcA [b3396] or mrcB [b0149].
- H2O + Three disacharide linked murein units (pentapeptide crosslinked tetrapeptide (A2pm->D-ala) tetrapeptide corsslinked tetrapeptide (A2pm->D-ala)) (middle of chain) -> D-Alanine + Three disacharide linked murein units (tetrapeptide crosslinked tetrapeptide (A2pm->D-ala) & tetrapeptide corsslinked tetrapeptide (A2pm->D-ala)) (middle of chain) in the periplasm. Murein D,D-carboxypeptidase (murein5px4px4p) (periplasm) (EC 3.4.16.4), encoded by dacA [b0632] or dacB [b3182] or dacC [b0839] or dacD [b2010].